# Glycerolipid metabolism - Streptococcus anginosus C1051
KEGG pathway sang00561
Organism: Streptococcus anginosus C1051 (Prokaryotes > Bacteria > Bacilli > Streptococcus)
Derived from the reference map by orthology, which does not show that the pathway is active here.
Class: Metabolism > Lipid metabolism

Reactions
1-Acyl-sn-glycerol 3-phosphate => Phosphatidate. Phosphatidate + CoA <=> 1-Acyl-sn-glycerol 3-phosphate + Acyl-CoA (R02241, EC 2.3.1.51). Catalysed by 1-acyl-sn-glycerol-3-phosphate acyltransferase: SAIN_1260.
Glycerol => sn-Glycerol 3-phosphate. ATP + Glycerol <=> ADP + sn-Glycerol 3-phosphate (R00847, EC 2.7.1.30). Catalysed by glycerol kinase: glpK (SAIN_1651).
Acyl phosphate + sn-Glycerol 3-phosphate => 1-Acyl-sn-glycerol 3-phosphate. Acyl phosphate + sn-Glycerol 3-phosphate <=> 1-Acyl-sn-glycerol 3-phosphate + Orthophosphate (R12241, EC 2.3.1.275). Catalysed by acyl phosphate:glycerol-3-phosphate acyltransferase: SAIN_0988.
1,2-Diacyl-sn-glycerol => Phosphatidate. ATP + 1,2-Diacyl-sn-glycerol <=> ADP + Phosphatidate (R02240, EC 2.7.1.107). Catalysed by diacylglycerol kinase (ATP): SAIN_0886.
Diglucosyldiacylglycerol => Glycerophosphoglycoglycerolipid. Phosphatidylglycerol + Diglucosyldiacylglycerol <=> 1,2-Diacyl-sn-glycerol + Glycerophosphoglycoglycerolipid (R05081, EC 2.7.8.20). Catalysed by lipoteichoic acid synthase: SAIN_1200.
1,2-Diacyl-sn-glycerol => 1,2-Diacyl-3-alpha-D-glucosyl-sn-glycerol. UDP-glucose + 1,2-Diacyl-sn-glycerol <=> UDP + 1,2-Diacyl-3-alpha-D-glucosyl-sn-glycerol (R10850, EC 2.4.1.337). Catalysed by 1,2-diacylglycerol 3-alpha-glucosyltransferase: SAIN_0677.
1,2-Diacyl-3-alpha-D-glucosyl-sn-glycerol => alpha-Kojibiosyldiacylglycerol. UDP-glucose + 1,2-Diacyl-3-alpha-D-glucosyl-sn-glycerol <=> UDP + alpha-Kojibiosyldiacylglycerol (R05164, EC 2.4.1.208). Catalysed by 1,2-diacylglycerol-3-alpha-glucose alpha-1,2-glucosyltransferase: SAIN_0676.
alpha-Kojibiosyldiacylglycerol => Glycerophosphoglycoglycerolipid. Phosphatidylglycerol + alpha-Kojibiosyldiacylglycerol <=> 1,2-Diacyl-sn-glycerol + Glycerophosphoglycoglycerolipid (R10849, EC 2.7.8.20). Catalysed by lipoteichoic acid synthase: SAIN_1200.
Glycerol <=> Glycerone. Glycerol + NAD+ <=> Glycerone + NADH + H+ (R01034, EC 1.1.1.6). Catalysed by glycerol dehydrogenase: gldA (SAIN_1220).
Glycerone => Glycerone phosphate. Phosphoenolpyruvate + Glycerone <=> Pyruvate + Glycerone phosphate (R01012, EC 2.7.1.121). Catalysed by phosphoenolpyruvate---glycerone phosphotransferase subunit DhaK: SAIN_0062; phosphoenolpyruvate---glycerone phosphotransferase subunit DhaL: SAIN_0063; phosphoenolpyruvate---glycerone phosphotransferase subunit DhaM: SAIN_0064.
D-Glycerate => 2-Phospho-D-glycerate. D-Glycerate + ATP <=> 2-Phospho-D-glycerate + ADP (R08572, EC 2.7.1.165). Catalysed by glycerate 2-kinase: SAIN_0715.
Acyl-[acyl-carrier protein] => Acyl phosphate. Acyl-[acyl-carrier protein] + Orthophosphate <=> Acyl phosphate + Acyl-carrier protein (R12240, EC 2.3.1.274). Catalysed by phosphate acyltransferase: plsX (SAIN_0043).
